psilocybin biosynthesis in an organism or community that the file does not name
Subsystem of Prokaryote_Universal (emmamglass/reconstructor), a genome-scale metabolic model of an organism or community that the file does not name. It holds 5 reactions.
The model file names no subsystems; reactions are grouped by the subsystem or pathway that their identifiers have in BiGG, VMH, KEGG or MetaCyc, so a group may be only a fragment of its pathway.

- H+ + 4-hydroxy-L-tryptophan → CO2 + 2-(4-hydroxy-1H-indol-3-yl)ethanaminium in the cytosol. rxn44160_c, no gene assigned.
- ATP + 2-(4-hydroxy-1H-indol-3-yl)ethanaminium → ADP + H+ + 3-(2-azaniumylethyl)-1H-indol-4-yl phosphate in the cytosol. rxn44986_c (EC 2.7.1.222), no gene assigned.
- S-Adenosyl-L-methionine + 3-(2-azaniumylethyl)-1H-indol-4-yl phosphate ⇌ S-Adenosyl-homocysteine + H+ + 3-[2-(methylazaniumyl)ethyl]-1H-indol-4-yl phosphate in the cytosol. rxn48211_c, no gene assigned.
- S-Adenosyl-L-methionine + 3-[2-(methylazaniumyl)ethyl]-1H-indol-4-yl phosphate → S-Adenosyl-homocysteine + H+ + Psilocybin in the cytosol. rxn42363_c, no gene assigned.
- O2 + Tryptamine + Red-NADPH-Hemoprotein-Reductases ⇌ H2O + H+ + Flavin + 2-(4-hydroxy-1H-indol-3-yl)ethanaminium in the cytosol. rxn45712_c (EC 1.14.99.59), no gene assigned.